A KEGG organism pathway
Organism: Methanothermobacter thermautotrophicus (Prokaryotes > Archaea > Methanobacteriota > Methanothermobacter) (part 3 of 4)
Genes are placed on KEGG's reference pathway by orthology. The organism may not use every step.

[Reaction sequence 37 (genes listed for only part of it)]
Step 7: Succinyl-CoA <=> Succinate. Reaction R00405 (MTH_563, MTH_1036), as in step 7 of reaction sequence 33.
Step 8: Succinate <=> Fumarate. Reaction R02164. No gene is listed for this step.
Step 9: Fumarate <=> (S)-Malate. Reaction R01082 (MTH_1735, MTH_963, MTH_1115, MTH_1910), as in step 5 of reaction sequence 33.
Step 10: (S)-Malate <=> Oxaloacetate. Reaction R00342 (MTH_188), as in step 2 of reaction sequence 26.

[Reaction sequence 38 (genes listed for only part of it)]
Step 1: L-Aspartate <=> 4-Phospho-L-aspartate. Reaction R00480 (MTH_802), as in step 1 of reaction sequence 5.
Step 2: 4-Phospho-L-aspartate <=> L-Aspartate 4-semialdehyde. Reaction R02291 (MTH_799), as in step 2 of reaction sequence 5.
Step 3: L-Aspartate 4-semialdehyde <=> L-Homoserine. L-Homoserine + NAD+ <=> L-Aspartate 4-semialdehyde + NADH + H+ (R01773, EC 1.1.1.3). Catalysed by homoserine dehydrogenase: MTH_1232, MTH_417. Alternatively: L-Homoserine + NADP+ <=> L-Aspartate 4-semialdehyde + NADPH + H+ (R01775, EC 1.1.1.3). Catalysed by homoserine dehydrogenase: MTH_1232, MTH_417.
Step 4: L-Homoserine <=> O-Succinyl-L-homoserine. Succinyl-CoA + L-Homoserine <=> CoA + O-Succinyl-L-homoserine (R01777, EC 2.3.1.46). Catalysed by homoserine O-acetyltransferase/O-succinyltransferase: MTH_1820.
Step 5: O-Succinyl-L-homoserine <=> L-Cystathionine. Reaction R03260. No gene is listed for this step.
Step 6: From the product of step 3: L-Homoserine <=> O-Phospho-L-homoserine. Reaction R01771. No gene is listed for this step.
Step 7: O-Phospho-L-homoserine <=> L-Cystathionine. Reaction R13363. No gene is listed for this step.
Step 8: L-Cystathionine <=> L-Homocysteine. Reaction R01286. No gene is listed for this step.
Step 9: L-Homocysteine <=> L-Methionine. 5-Methyltetrahydropteroyltri-L-glutamate + L-Homocysteine <=> Tetrahydropteroyltri-L-glutamate + L-Methionine (R04405, EC 2.1.1.14). Catalysed by 5-methyltetrahydropteroyltriglutamate--homocysteine methyltransferase: MTH_775.

[Reaction sequence 39]
Step 1: UDP <=> dUDP. Reaction R02018 (MTH_652), as in step 7 of reaction sequence 31.
Step 2: dUDP <=> dUTP. Reaction R02331 (MTH_258), as in step 8 of reaction sequence 31.
Step 3: dUTP <=> dUMP. dUTP + H2O <=> dUMP + Diphosphate (R02100, EC 3.6.1.23). Catalysed by dUTP diphosphatase: MTH_1605.
Step 4: dUMP <=> dTMP. dUMP + 5,10-Methylenetetrahydrofolate <=> Dihydrofolate + dTMP (R02101, EC 2.1.1.45). Catalysed by thymidylate synthase: MTH_774.
Step 5: dTMP <=> dTDP. ATP + dTMP <=> ADP + dTDP (R02094, EC 2.7.4.9). Catalysed by dTMP kinase: MTH_1100, MTH_1765.
Step 6: dTDP <=> dTTP. ATP + dTDP <=> ADP + dTTP (R02093, EC 2.7.4.6). Catalysed by nucleoside-diphosphate kinase: MTH_258.

[Reaction sequence 40 (genes listed for only part of it)]
Step 1: 3-Methyl-2-oxobutanoic acid <=> 2-Dehydropantoate. Reaction R01226. No gene is listed for this step.
Step 2: 2-Dehydropantoate <=> (R)-Pantoate. Reaction R02472. No gene is listed for this step.
Step 3: (R)-Pantoate <=> (R)-4-Phosphopantoate. ATP + (R)-Pantoate <=> ADP + (R)-4-Phosphopantoate (R09378, EC 2.7.1.169). Catalysed by pantoate kinase: MTH_577.
Step 4: (R)-4-Phosphopantoate <=> D-4'-Phosphopantothenate. ATP + (R)-4-Phosphopantoate + beta-Alanine <=> AMP + Diphosphate + D-4'-Phosphopantothenate (R09379, EC 6.3.2.36). Catalysed by 4-phosphopantoate---beta-alanine ligase: MTH_435.
Step 5: D-4'-Phosphopantothenate <=> (R)-4'-Phosphopantothenoyl-L-cysteine. CTP + D-4'-Phosphopantothenate + L-Cysteine <=> CMP + Diphosphate + (R)-4'-Phosphopantothenoyl-L-cysteine (R04231, EC 6.3.2.5). Catalysed by phosphopantothenoylcysteine decarboxylase / phosphopantothenate---cysteine ligase: MTH_1216.
Step 6: (R)-4'-Phosphopantothenoyl-L-cysteine <=> Pantetheine 4'-phosphate. (R)-4'-Phosphopantothenoyl-L-cysteine <=> Pantetheine 4'-phosphate + CO2 (R03269, EC 4.1.1.36). Catalysed by phosphopantothenoylcysteine decarboxylase / phosphopantothenate---cysteine ligase: MTH_1216.
Step 7: Pantetheine 4'-phosphate <=> Dephospho-CoA. ATP + Pantetheine 4'-phosphate <=> Diphosphate + Dephospho-CoA (R03035, EC 2.7.7.3). Catalysed by pantetheine-phosphate adenylyltransferase: MTH_1896.
Step 8: Dephospho-CoA <=> CoA. GTP + Dephospho-CoA <=> GDP + CoA (R12608, EC 2.7.1.237). Catalysed by GTP-dependent dephospho-CoA kinase: MTH_266.

[Reaction sequence 41 (genes listed for only part of it)]
Step 1: Phosphoenolpyruvate + D-Erythrose 4-phosphate <=> 2-Dehydro-3-deoxy-D-arabino-heptonate 7-phosphate. Reaction R01826. No gene is listed for this step.
Step 2: 2-Dehydro-3-deoxy-D-arabino-heptonate 7-phosphate <=> 3-Dehydroquinate. Reaction R03083. No gene is listed for this step.
Step 3: 3-Dehydroquinate <=> 3-Dehydroshikimate. 3-Dehydroquinate <=> 3-Dehydroshikimate + H2O (R03084, EC 4.2.1.10). Catalysed by 3-dehydroquinate dehydratase I: MTH_566.
Step 4: 3-Dehydroshikimate <=> Shikimate. Shikimate + NADP+ <=> 3-Dehydroshikimate + NADPH + H+ (R02413, EC 1.1.1.25). Catalysed by shikimate dehydrogenase: MTH_242.
Step 5: Shikimate <=> Shikimate 3-phosphate. ATP + Shikimate <=> ADP + Shikimate 3-phosphate (R02412, EC 2.7.1.71). Catalysed by shikimate kinase: MTH_805.
Step 6: Shikimate 3-phosphate <=> 5-O-(1-Carboxyvinyl)-3-phosphoshikimate. Phosphoenolpyruvate + Shikimate 3-phosphate <=> Orthophosphate + 5-O-(1-Carboxyvinyl)-3-phosphoshikimate (R03460, EC 2.5.1.19). Catalysed by 3-phosphoshikimate 1-carboxyvinyltransferase: MTH_766.
Step 7: 5-O-(1-Carboxyvinyl)-3-phosphoshikimate <=> Chorismate. 5-O-(1-Carboxyvinyl)-3-phosphoshikimate <=> Chorismate + Orthophosphate (R01714, EC 4.2.3.5). Catalysed by chorismate synthase: MTH_748.

[Reaction sequence 42 (genes listed for only part of it)]
Step 1: GTP <=> 2,5-Diamino-6-(5-phospho-D-ribosylamino)pyrimidin-4(3H)-one. Reaction R00425. No gene is listed for this step.
Step 2: 2,5-Diamino-6-(5-phospho-D-ribosylamino)pyrimidin-4(3H)-one => 2,5-Diamino-6-(5-phospho-D-ribitylamino)pyrimidin-4(3H)-one. 2,5-Diamino-6-(5-phospho-D-ribosylamino)pyrimidin-4(3H)-one + NADH + H+ <=> 2,5-Diamino-6-(5-phospho-D-ribitylamino)pyrimidin-4(3H)-one + NAD+ (R09375, EC 1.1.1.302). Catalysed by 2,5-diamino-6-(ribosylamino)-4(3H)-pyrimidinone 5'-phosphate reductase: MTH_235. Alternatively: 2,5-Diamino-6-(5-phospho-D-ribosylamino)pyrimidin-4(3H)-one + NADPH + H+ <=> 2,5-Diamino-6-(5-phospho-D-ribitylamino)pyrimidin-4(3H)-one + NADP+ (R09376, EC 1.1.1.302). Catalysed by 2,5-diamino-6-(ribosylamino)-4(3H)-pyrimidinone 5'-phosphate reductase: MTH_235.
Step 3: 2,5-Diamino-6-(5-phospho-D-ribitylamino)pyrimidin-4(3H)-one <=> 5-Amino-6-(5'-phospho-D-ribitylamino)uracil. Reaction R09377. No gene is listed for this step.
Step 4: 5-Amino-6-(5'-phospho-D-ribitylamino)uracil <=> 5-Amino-6-(1-D-ribitylamino)uracil. Reaction R07280. No gene is listed for this step.
Step 5: New starting compound: D-Ribulose 5-phosphate <=> L-3,4-Dihydroxybutan-2-one 4-phosphate. D-Ribulose 5-phosphate <=> L-3,4-Dihydroxybutan-2-one 4-phosphate + Formate (R07281, EC 4.1.99.12). Catalysed by 3,4-dihydroxy 2-butanone 4-phosphate synthase: MTH_1499.
Step 6: 5-Amino-6-(1-D-ribitylamino)uracil + L-3,4-Dihydroxybutan-2-one 4-phosphate <=> 6,7-Dimethyl-8-(D-ribityl)lumazine. 5-Amino-6-(1-D-ribitylamino)uracil + L-3,4-Dihydroxybutan-2-one 4-phosphate <=> 6,7-Dimethyl-8-(D-ribityl)lumazine + 2 H2O + Orthophosphate (R04457, EC 2.5.1.78). Catalysed by 6,7-dimethyl-8-ribityllumazine synthase: MTH_1390.
Step 7: 6,7-Dimethyl-8-(D-ribityl)lumazine <=> Riboflavin. 2 6,7-Dimethyl-8-(D-ribityl)lumazine <=> Riboflavin + 5-Amino-6-(1-D-ribitylamino)uracil (R00066, EC 2.5.1.9). Catalysed by riboflavin synthase: MTH_134.
Step 8: Riboflavin <=> FMN. Reaction R00549. No gene is listed for this step.
Step 9: FMN <=> FAD. ATP + FMN <=> Diphosphate + FAD (R00161, EC 2.7.7.2). Catalysed by FAD synthetase: MTH_844.

[Reaction sequence 43 (genes listed for only part of it)]
Step 1: D-Glyceraldehyde 3-phosphate <=> (5-Formylfuran-3-yl)methyl phosphate. (5-Formylfuran-3-yl)methyl phosphate + Orthophosphate + 2 H2O <=> 2 D-Glyceraldehyde 3-phosphate (R10935, EC 4.2.3.153). Catalysed by (5-formylfuran-3-yl)methyl phosphate synthase: MTH_141.
Step 2: (5-Formylfuran-3-yl)methyl phosphate <=> [5-(Aminomethyl)furan-3-yl]methyl phosphate. Reaction R11038. No gene is listed for this step.
Step 3: [5-(Aminomethyl)furan-3-yl]methyl phosphate <=> [5-(Aminomethyl)furan-3-yl]methyl diphosphate. [5-(Aminomethyl)furan-3-yl]methyl phosphate + ATP <=> [5-(Aminomethyl)furan-3-yl]methyl diphosphate + ADP (R11039, EC 2.7.4.31). Catalysed by 5-(aminomethyl)-3-furanmethanol phosphate kinase: MTH_1698.
Step 4: New starting compound: L-Tyrosine <=> Tyramine. L-Tyrosine <=> Tyramine + CO2 (R00736, EC 4.1.1.25). Catalysed by tyrosine decarboxylase / aspartate 1-decarboxylase: MTH_1116.
Step 5: Tyramine <=> gamma-Glutamyltyramine. ATP + Tyramine + L-Glutamate <=> ADP + Orthophosphate + gamma-Glutamyltyramine (R10902, EC 6.3.4.24). Catalysed by tyramine---L-glutamate ligase: MTH_835.
Step 6: [5-(Aminomethyl)furan-3-yl]methyl diphosphate + gamma-Glutamyltyramine <=> (4-{4-[2-(gamma-L-Glutamylamino)ethyl]phenoxymethyl}furan-2-yl)methanamine. [5-(Aminomethyl)furan-3-yl]methyl diphosphate + gamma-Glutamyltyramine <=> (4-{4-[2-(gamma-L-Glutamylamino)ethyl]phenoxymethyl}furan-2-yl)methanamine + Diphosphate (R11040, EC 2.5.1.131). Catalysed by (4-(4-[2-(gamma-L-glutamylamino)ethyl]phenoxymethyl)furan-2-yl)methanamine synthase: MTH_834.

[Reaction sequence 44 (genes listed for only part of it)]
Step 1: D-Fructose 6-phosphate <=> D-Mannose 6-phosphate. Reaction R00772. No gene is listed for this step.
Step 2: D-Mannose 6-phosphate <=> D-Mannose 1-phosphate (R01818, EC 5.4.2.8). Catalysed by phosphomannomutase / phosphoglucomutase: MTH_1584.
Step 3: D-Mannose 1-phosphate <=> GDP-mannose. GTP + D-Mannose 1-phosphate <=> Diphosphate + GDP-mannose (R00885, EC 2.7.7.13). Catalysed by mannose-1-phosphate guanylyltransferase: MTH_1759.
Step 4: GDP-mannose <=> GDP-4-dehydro-6-deoxy-D-mannose. GDP-mannose <=> GDP-4-dehydro-6-deoxy-D-mannose + H2O (R00888, EC 4.2.1.47). Catalysed by GDPmannose 4,6-dehydratase: MTH_333.
Step 5: GDP-4-dehydro-6-deoxy-D-mannose <=> GDP-4-amino-4,6-dideoxy-alpha-D-mannose. GDP-4-amino-4,6-dideoxy-alpha-D-mannose + 2-Oxoglutarate <=> GDP-4-dehydro-6-deoxy-D-mannose + L-Glutamate (R10460, EC 2.6.1.102). Catalysed by perosamine synthetase: MTH_334.

[Reaction sequence 45]
Step 1: Chorismate <=> Prephenate (R01715, EC 5.4.99.5). Catalysed by chorismate mutase: MTH_804.
Step 2: Prephenate <=> Phenylpyruvate. Prephenate <=> Phenylpyruvate + H2O + CO2 (R01373, EC 4.2.1.51). Catalysed by prephenate dehydratase: MTH_1220.
Step 3: Phenylpyruvate <=> L-Phenylalanine. L-Phenylalanine + 2-Oxoglutarate <=> Phenylpyruvate + L-Glutamate (R00694, EC 2.6.1.1, 2.6.1.9). Catalysed by aspartate aminotransferase: MTH_1894; histidinol-phosphate aminotransferase: MTH_1587.

[Reaction sequence 46]
Step 1: Chorismate <=> Prephenate. Reaction R01715 (MTH_804), as in step 1 of reaction sequence 45.
Step 2: Prephenate <=> 3-(4-Hydroxyphenyl)pyruvate. Prephenate + NAD+ <=> 3-(4-Hydroxyphenyl)pyruvate + CO2 + NADH + H+ (R01728, EC 1.3.1.12). Catalysed by prephenate dehydrogenase: MTH_1640.
Step 3: 3-(4-Hydroxyphenyl)pyruvate <=> L-Tyrosine. L-Tyrosine + 2-Oxoglutarate <=> 3-(4-Hydroxyphenyl)pyruvate + L-Glutamate (R00734, EC 2.6.1.1, 2.6.1.9). Catalysed by aspartate aminotransferase: MTH_1894; histidinol-phosphate aminotransferase: MTH_1587.

[Reaction sequence 47 (genes listed for only part of it)]
Step 1: Sirohydrochlorin <=> Nickel-sirohydrochlorin. Sirohydrochlorin + Nickel(2+) <=> Nickel-sirohydrochlorin + 2 H+ (R11626, EC 4.99.1.11). Catalysed by sirohydrochlorin cobalto/nickelchelatase: MTH_1397.
Step 2: Nickel-sirohydrochlorin <=> Nickel-sirohydrochlorin a,c-diamide. Reaction R11627. No gene is listed for this step.
Step 3: Nickel-sirohydrochlorin a,c-diamide <=> 15,17(3)-Seco-F430-17(3)-acid. ATP + Nickel-sirohydrochlorin a,c-diamide + 3 Reduced acceptor + H2O <=> ADP + Orthophosphate + 15,17(3)-Seco-F430-17(3)-acid + 3 Acceptor (R11628, EC 6.3.3.7). Catalysed by Ni-sirohydrochlorin a,c-diamide reductive cyclase subunit CfbC: MTH_643; Ni-sirohydrochlorin a,c-diamide reductive cyclase subunit CfbD: MTH_1522.
Step 4: 15,17(3)-Seco-F430-17(3)-acid <=> Coenzyme F430. 15,17(3)-Seco-F430-17(3)-acid + ATP <=> Coenzyme F430 + ADP + Orthophosphate (R11629, EC 6.4.1.9). Catalysed by coenzyme F430 synthetase: MTH_873.

[Reaction sequence 48 (genes listed for only part of it)]
Step 1: D-Fructose 6-phosphate <=> D-Glucosamine 6-phosphate. Reaction R00768 (MTH_171), as in step 1 of reaction sequence 21.
Step 2: D-Glucosamine 6-phosphate <=> D-Galactosamine 6-phosphate. Reaction R12220. No gene is listed for this step.
Step 3: D-Galactosamine 6-phosphate <=> alpha-D-Galactosamine 1-phosphate. Reaction R12221. No gene is listed for this step.
Step 4: alpha-D-Galactosamine 1-phosphate <=> N-Acetyl-alpha-D-galactosamine 1-phosphate. Acetyl-CoA + alpha-D-Galactosamine 1-phosphate <=> CoA + N-Acetyl-alpha-D-galactosamine 1-phosphate (R12242, EC 2.3.1.276). Catalysed by UDP-N-acetylglucosamine diphosphorylase / glucose-1-phosphate thymidylyltransferase / UDP-N-acetylgalactosamine diphosphorylase / glucosamine-1-phosphate N-acetyltransferase / galactosamine-1-phosphate N-acetyltransferase: MTH_1589.
Step 5: N-Acetyl-alpha-D-galactosamine 1-phosphate <=> UDP-N-acetyl-D-galactosamine. UTP + N-Acetyl-alpha-D-galactosamine 1-phosphate <=> Diphosphate + UDP-N-acetyl-D-galactosamine (R10183, EC 2.7.7.83). Catalysed by UDP-N-acetylglucosamine diphosphorylase / glucose-1-phosphate thymidylyltransferase / UDP-N-acetylgalactosamine diphosphorylase / glucosamine-1-phosphate N-acetyltransferase / galactosamine-1-phosphate N-acetyltransferase: MTH_1589.

[Reaction sequence 49 (genes listed for only part of it)]
Step 1: 3-Phospho-D-glycerate <=> 3-Phosphonooxypyruvate. 3-Phospho-D-glycerate + NAD+ <=> 3-Phosphonooxypyruvate + NADH + H+ (R01513, EC 1.1.1.95). Catalysed by D-3-phosphoglycerate dehydrogenase / 2-oxoglutarate reductase: MTH_970.
Step 2: 3-Phosphonooxypyruvate <=> O-Phospho-L-serine. Reaction R04173. No gene is listed for this step.
Step 3: O-Phospho-L-serine <=> L-Serine. O-Phospho-L-serine + H2O <=> L-Serine + Orthophosphate (R00582, EC 3.1.3.3). Catalysed by phosphoserine phosphatase: MTH_1626.

[Reaction sequence 50 (genes listed for only part of it)]
Step 1: L-Methionine <=> S-Adenosyl-L-methionine. Orthophosphate + Diphosphate + S-Adenosyl-L-methionine <=> ATP + L-Methionine + H2O (R00177, EC 2.5.1.6). Catalysed by S-adenosylmethionine synthetase: MTH_1376.
Step 2: S-Adenosyl-L-methionine <=> S-Adenosyl-L-homocysteine. S-Adenosyl-L-methionine + DNA cytosine <=> S-Adenosyl-L-homocysteine + 5-Methylcytosine in DNA (R04858, EC 2.1.1.37). Catalysed by DNA (cytosine-5)-methyltransferase 1: MTH_495.
Step 3: S-Adenosyl-L-homocysteine <=> L-Homocysteine. Reaction R00192. No gene is listed for this step.
Step 4: L-Serine + L-Homocysteine <=> L-Cystathionine. Reaction R01290. No gene is listed for this step.

[Reaction sequence 51 (genes listed for only part of it)]
Step 1: IMP <=> Xanthosine 5'-phosphate. IMP + NAD+ + H2O <=> Xanthosine 5'-phosphate + NADH + H+ (R01130, EC 1.1.1.205). Catalysed by IMP dehydrogenase: MTH_142.
Step 2: Xanthosine 5'-phosphate <=> GMP. Reaction R01230 or R01231. No gene is listed for this step.
Step 3: GMP <=> GDP. Reaction R00332. No gene is listed for this step.
Step 4: GDP <=> GTP. ATP + GDP <=> ADP + GTP (R00330, EC 2.7.4.6). Catalysed by nucleoside-diphosphate kinase: MTH_258.

[Reaction sequence 52 (genes listed for only part of it)]
Step 1: L-Arginine <=> Agmatine. L-Arginine <=> Agmatine + CO2 (R00566, EC 4.1.1.19). Catalysed by arginine decarboxylase: MTH_870.
Step 2: Agmatine <=> Putrescine. Agmatine + H2O <=> Putrescine + Urea (R01157, EC 3.5.3.11). Catalysed by agmatinase: MTH_868.
Step 3: New starting compound: S-Adenosyl-L-methionine <=> S-Adenosylmethioninamine. Reaction R00178. No gene is listed for this step.
Step 4: S-Adenosylmethioninamine + Putrescine <=> Spermidine. Reaction R01920. No gene is listed for this step.

[Reaction sequence 53 (genes listed for only part of it)]
Step 1: alpha-D-Glucose <=> alpha-D-Glucose 6-phosphate. Reaction R01786 or R02189. No gene is listed for this step.
Step 2: alpha-D-Glucose 6-phosphate <=> D-Glucose 1-phosphate. D-Glucose 1-phosphate <=> alpha-D-Glucose 6-phosphate (R00959, EC 5.4.2.2). Catalysed by phosphomannomutase / phosphoglucomutase: MTH_1584.
Step 3: D-Glucose 1-phosphate <=> UDP-glucose. UTP + D-Glucose 1-phosphate <=> Diphosphate + UDP-glucose (R00289, EC 2.7.7.9). Catalysed by UTP--glucose-1-phosphate uridylyltransferase: MTH_634.

[Reaction sequence 54 (genes listed for only part of it)]
Step 1: UDP-N-acetyl-alpha-D-glucosamine <=> UDP-N-acetyl-2-amino-2-deoxy-D-glucuronate. Reaction R00421. No gene is listed for this step.
Step 2: UDP-N-acetyl-2-amino-2-deoxy-D-glucuronate <=> UDP-N-acetyl-D-galactosaminuronic acid (R08706, EC 5.1.3.45). Catalysed by UDP-N-acetylglucosamine/UDP-N-acetyl-alpha-D-glucosaminouronate 4-epimerase: MTH_380.
Step 3: From the substrate of step 1: UDP-N-acetyl-alpha-D-glucosamine <=> UDP-N-acetyl-D-galactosamine (R00418, EC 5.1.3.7). Catalysed by UDP-N-acetylglucosamine/UDP-N-acetyl-alpha-D-glucosaminouronate 4-epimerase: MTH_380.
Step 4: UDP-N-acetyl-D-galactosamine <=> UDP-N-acetyl-D-galactosaminuronic acid. Reaction R06894. No gene is listed for this step.

[Further reactions]
- 3-Oxohexanoyl-CoA <=> Butanoyl-CoA + Acetyl-CoA. Acetyl-CoA + Butanoyl-CoA <=> CoA + 3-Oxohexanoyl-CoA (R01177, EC 2.3.1.9). Catalysed by acetyl-CoA C-acetyltransferase: MTH_793.
- 2-Hydroxymuconate <=> gamma-Oxalocrotonate (R03966, EC 5.3.2.6). Catalysed by 4-oxalocrotonate tautomerase: MTH_1606.
- 2-Hydroxy-5-methyl-cis,cis-muconate <=> 2-Oxo-5-methyl-cis-muconate (R05389, EC 5.3.2.6). Catalysed by 4-oxalocrotonate tautomerase: MTH_1606.
- Dolichyl phosphate <=> N-Acetyl-D-glucosaminyldiphosphodolichol. UDP-N-acetyl-alpha-D-glucosamine + Dolichyl phosphate <=> UMP + N-Acetyl-D-glucosaminyldiphosphodolichol (R05969, EC 2.7.8.15). Catalysed by UDP-N-acetylglucosamine--dolichyl-phosphate N-acetylglucosaminephosphotransferase: MTH_590.
- 7,8-Dihydroneopterin <=> 6-(Hydroxymethyl)-7,8-dihydropterin. 7,8-Dihydroneopterin <=> Glycolaldehyde + 6-(Hydroxymethyl)-7,8-dihydropterin (R03504, EC 4.1.2.25). Catalysed by dihydroneopterin aldolase: MTH_1031.
- 6-(Hydroxymethyl)-7,8-dihydropterin <=> 6-Hydroxymethyl-7,8-dihydropterin diphosphate. ATP + 6-(Hydroxymethyl)-7,8-dihydropterin <=> AMP + 6-Hydroxymethyl-7,8-dihydropterin diphosphate (R03503, EC 2.7.6.3). Catalysed by 2-amino-4-hydroxy-6-hydroxymethyldihydropteridine diphosphokinase: MTH_1600.
- S-Methyl-5-thio-D-ribose 1-phosphate <=> S-Methyl-5-thio-D-ribulose 1-phosphate (R04420, EC 5.3.1.23). Catalysed by methylthioribose-1-phosphate isomerase: MTH_1872.
- Geranylgeranyl diphosphate <=> Prephytoene diphosphate. 2 Geranylgeranyl diphosphate <=> Diphosphate + Prephytoene diphosphate (R02065, EC 2.5.1.32). Catalysed by 15-cis-phytoene synthase: MTH_1808.
- Prephytoene diphosphate <=> 15-cis-Phytoene. Prephytoene diphosphate <=> Diphosphate + 15-cis-Phytoene (R04218, EC 2.5.1.32). Catalysed by 15-cis-phytoene synthase: MTH_1808.
- Glycine <=> L-Serine. 5,10-Methylenetetrahydrofolate + Glycine + H2O <=> Tetrahydrofolate + L-Serine (R00945, EC 2.1.2.1). Catalysed by glycine hydroxymethyltransferase: MTH_1380.
- L-Glutamate <=> L-Glutamyl-tRNA(Glu). tRNA(Glu) + L-Glutamate + ATP <=> L-Glutamyl-tRNA(Glu) + Diphosphate + AMP (R05578, EC 6.1.1.17). Catalysed by glutamyl-tRNA synthetase: MTH_51.
- 2-Phosphoglycolate <=> Glycolate. 2-Phosphoglycolate + H2O <=> Glycolate + Orthophosphate (R01334, EC 3.1.3.18). Catalysed by phosphoglycolate phosphatase: MTH_1071.
- Glycine <=> Ammonia. Glycine + Tetrahydrofolate + NAD+ <=> 5,10-Methylenetetrahydrofolate + Ammonia + CO2 + NADH + H+ (R01221, EC 1.4.1.27). Catalysed by dihydrolipoyl dehydrogenase: MTH_1648.
- Adenylyl-[sulfur-carrier protein] <=> Thiocarboxy-[sulfur-carrier protein]. [Enzyme]-S-sulfanylcysteine + Adenylyl-[sulfur-carrier protein] + Reduced acceptor <=> AMP + Thiocarboxy-[sulfur-carrier protein] + [Enzyme]-cysteine + Acceptor (R07461, EC 2.8.1.4). Catalysed by tRNA uracil 4-sulfurtransferase: MTH_1685.
- 4-Hydroxy-3-polyprenylbenzoate <=> 2-Polyprenylphenol. 2-Polyprenylphenol + CO2 <=> 4-Hydroxy-3-polyprenylbenzoate (R04985, EC 4.1.1.98). Catalysed by flavin prenyltransferase: MTH_147.
- N-Succinyl-2-L-amino-6-oxoheptanedioate <=> N-Succinyl-LL-2,6-diaminoheptanedioate. N-Succinyl-LL-2,6-diaminoheptanedioate + 2-Oxoglutarate <=> N-Succinyl-2-L-amino-6-oxoheptanedioate + L-Glutamate (R04475, EC 2.6.1.17). Catalysed by acetylornithine/N-succinyldiaminopimelate aminotransferase: MTH_1337.
- Adenosyl cobyrinate a,c diamide <=> Adenosyl cobyrinate hexaamide. Adenosyl cobyrinate a,c diamide + 4 L-Glutamine + 4 ATP + 4 H2O <=> Adenosyl cobyrinate hexaamide + 4 L-Glutamate + 4 Orthophosphate + 4 ADP (R05225, EC 6.3.5.10). Catalysed by adenosylcobyric acid synthase: MTH_787.
- Adenosyl cobyrinate hexaamide <=> Adenosyl cobinamide. ATP + Adenosyl cobyrinate hexaamide + (R)-1-Aminopropan-2-ol <=> ADP + Orthophosphate + Adenosyl cobinamide (R07302, EC 6.3.1.10). Catalysed by adenosylcobinamide-phosphate synthase: MTH_1409.
- Adenosyl cobyrinate hexaamide <=> Adenosyl cobinamide phosphate. Adenosyl cobyrinate hexaamide + D-1-Aminopropan-2-ol O-phosphate + ATP <=> Adenosyl cobinamide phosphate + ADP + Orthophosphate (R06529, EC 6.3.1.10). Catalysed by adenosylcobinamide-phosphate synthase: MTH_1409.
- Adenosyl cobinamide phosphate <=> Adenosine-GDP-cobinamide. Adenosyl cobinamide phosphate + GTP <=> Adenosine-GDP-cobinamide + Diphosphate (R05222, EC 2.7.7.62). Catalysed by adenosylcobinamide-phosphate guanylyltransferase: MTH_1152.
- Adenosine-GDP-cobinamide + alpha-Ribazole <=> Cobamide coenzyme. Cobamide coenzyme + GMP <=> Adenosine-GDP-cobinamide + alpha-Ribazole (R05223, EC 2.7.8.26). Catalysed by adenosylcobinamide-GDP ribazoletransferase: MTH_1112.
- Phenylacetic acid <=> Phenylacetyl-CoA. ATP + Phenylacetic acid + CoA <=> AMP + Diphosphate + Phenylacetyl-CoA (R02539, EC 6.2.1.30). Catalysed by phenylacetate-CoA ligase: MTH_161, MTH_1855.
- L-Leucine <=> 4-Methyl-2-oxopentanoate. L-Leucine + 2-Oxoglutarate <=> 4-Methyl-2-oxopentanoate + L-Glutamate (R01090, EC 2.6.1.42). Catalysed by branched-chain amino acid aminotransferase: MTH_1430.
- Oxaloacetate <=> L-Aspartate. L-Aspartate + 2-Oxoglutarate <=> Oxaloacetate + L-Glutamate (R00355, EC 2.6.1.1). Catalysed by aspartate aminotransferase: MTH_1894.
- Indoleglycerol phosphate <=> Indole. Indoleglycerol phosphate <=> Indole + D-Glyceraldehyde 3-phosphate (R02340, EC 4.2.1.20). Catalysed by tryptophan synthase alpha chain: MTH_1660; tryptophan synthase beta chain: MTH_1659; tryptophan synthase beta chain: MTH_1476.
- Nitrogen <=> Ammonia. 16 ATP + Nitrogen + 8 Reduced ferredoxin + 8 H+ + 16 H2O <=> 16 Orthophosphate + 16 ADP + 8 Oxidized ferredoxin + 2 Ammonia + Hydrogen (R05185, EC 1.18.6.1). Catalysed by nitrogenase molybdenum-iron protein alpha chain: MTH_1563; nitrogenase iron protein NifH: MTH_1560; nitrogenase molybdenum-iron protein beta chain: MTH_1564.
- 7,8-Dihydroneopterin 3'-triphosphate <=> 6-Carboxy-5,6,7,8-tetrahydropterin. 7,8-Dihydroneopterin 3'-triphosphate + H2O <=> 6-Carboxy-5,6,7,8-tetrahydropterin + Acetaldehyde + Triphosphate (R09959, EC 4.1.2.50). Catalysed by 6-pyruvoyltetrahydropterin/6-carboxytetrahydropterin synthase: MTH_1228.
- 6-Carboxy-5,6,7,8-tetrahydropterin <=> 7-Carboxy-7-carbaguanine. 6-Carboxy-5,6,7,8-tetrahydropterin <=> 7-Carboxy-7-carbaguanine + Ammonia (R10002, EC 4.3.99.3). Catalysed by 7-carboxy-7-deazaguanine synthase: MTH_1227.
- 7-Carboxy-7-carbaguanine <=> 7-Cyano-7-carbaguanine. 2 ATP + Ammonia + 7-Carboxy-7-carbaguanine <=> 2 AMP + 2 Diphosphate + 7-Cyano-7-carbaguanine (R09978, EC 6.3.4.20). Catalysed by 7-cyano-7-deazaguanine synthase: MTH_1108.
- CO2 <=> Formate. Formate + NADP+ <=> CO2 + NADPH + H+ (R00134, EC 1.17.1.10). Catalysed by formate dehydrogenase (NADP+) alpha subunit: MTH_1552.
- Tetrahydrofolate + Acetyl-CoA <=> CO + 5-Methyltetrahydrofolate. Tetrahydrofolate + Acetyl-CoA <=> 5-Methyltetrahydrofolate + CoA + CO (R10243, EC 2.1.1.258, 2.3.1.169). Catalysed by acetyl-CoA decarbonylase/synthase, CODH/ACS complex subunit delta: MTH_1712; acetyl-CoA decarbonylase/synthase, CODH/ACS complex subunit gamma: MTH_1713.
- Fumarate <=> Succinate. Fumarate + Coenzyme M + Coenzyme B <=> Succinate + Coenzyme M 7-mercaptoheptanoylthreonine-phosphate heterodisulfide (R10660, EC 1.3.4.1). Catalysed by fumarate reductase (CoM/CoB) subunit A: MTH_1502; fumarate reductase (CoM/CoB) subunit B: MTH_1850.
- IMP <=> Inosine. IMP + H2O <=> Inosine + Orthophosphate (R01126, EC 3.1.3.5). Catalysed by 5'/3'-nucleotidase: MTH_1435.
- AMP <=> Adenosine. AMP + H2O <=> Adenosine + Orthophosphate (R00183, EC 3.1.3.5). Catalysed by 5'/3'-nucleotidase: MTH_1435.
- 7,8-Dihydroneopterin 3'-triphosphate <=> 6-Pyruvoyltetrahydropterin. 7,8-Dihydroneopterin 3'-triphosphate <=> 6-Pyruvoyltetrahydropterin + Triphosphate (R04286, EC 4.2.3.12). Catalysed by 6-pyruvoyltetrahydropterin/6-carboxytetrahydropterin synthase: MTH_1228.
- Ammonia <=> L-Glutamine. ATP + L-Glutamate + Ammonia <=> ADP + Orthophosphate + L-Glutamine (R00253, EC 6.3.1.2). Catalysed by glutamine synthetase: MTH_1570.
- L-Aspartate <=> beta-Alanine. L-Aspartate <=> beta-Alanine + CO2 (R00489, EC 4.1.1.11). Catalysed by tyrosine decarboxylase / aspartate 1-decarboxylase: MTH_1116.
- O-Phospho-L-homoserine <=> L-Threonine. O-Phospho-L-homoserine + H2O <=> L-Threonine + Orthophosphate (R01466, EC 4.2.3.1). Catalysed by threonine synthase: MTH_253.
- 1D-myo-Inositol 3-phosphate <=> myo-Inositol. 1D-myo-Inositol 3-phosphate + H2O <=> myo-Inositol + Orthophosphate (R01187, EC 3.1.3.25). Catalysed by myo-inositol-1(or 4)-monophosphatase: MTH_871.
- (S)-1-Pyrroline-5-carboxylate <=> L-Proline. L-Proline + NADP+ <=> (S)-1-Pyrroline-5-carboxylate + NADPH + H+ (R01251, EC 1.5.1.2). Catalysed by pyrroline-5-carboxylate reductase: MTH_897.
- Dihydrolipoylprotein <=> Lipoylprotein. Dihydrolipoylprotein + NAD+ <=> Lipoylprotein + NADH + H+ (R03815, EC 1.8.1.4). Catalysed by dihydrolipoyl dehydrogenase: MTH_1648.
- (S)-1-Pyrroline-5-carboxylate <=> L-Proline. L-Proline + NAD+ <=> (S)-1-Pyrroline-5-carboxylate + NADH + H+ (R01248, EC 1.5.1.2). Catalysed by pyrroline-5-carboxylate reductase: MTH_897.
- GMP <=> Guanosine. GMP + H2O <=> Guanosine + Orthophosphate (R01227, EC 3.1.3.5). Catalysed by 5'/3'-nucleotidase: MTH_1435.
- 4-Amino-5-hydroxymethyl-2-methylpyrimidine <=> 4-Amino-2-methyl-5-(phosphooxymethyl)pyrimidine. ATP + 4-Amino-5-hydroxymethyl-2-methylpyrimidine <=> ADP + 4-Amino-2-methyl-5-(phosphooxymethyl)pyrimidine (R03471, EC 2.7.1.49). Catalysed by hydroxymethylpyrimidine/phosphomethylpyrimidine kinase: MTH_614.
- 4-Amino-5-hydroxymethyl-2-methylpyrimidine diphosphate + 4-Methyl-5-(2-phosphooxyethyl)thiazole <=> Thiamin monophosphate. 4-Amino-5-hydroxymethyl-2-methylpyrimidine diphosphate + 4-Methyl-5-(2-phosphooxyethyl)thiazole <=> Diphosphate + Thiamin monophosphate (R03223, EC 2.5.1.3). Catalysed by thiamine-phosphate diphosphorylase: MTH_861.
- Phosphatidylserine <=> Phosphatidylethanolamine. Phosphatidylserine <=> Phosphatidylethanolamine + CO2 (R02055, EC 4.1.1.65). Catalysed by phosphatidylserine decarboxylase: MTH_1026.
- L-Arogenate <=> L-Phenylalanine. L-Arogenate <=> L-Phenylalanine + H2O + CO2 (R00691, EC 4.2.1.51). Catalysed by prephenate dehydratase: MTH_1220.
- D-Glucose 1-phosphate <=> D-Glucose 6-phosphate (R08639, EC 5.4.2.2). Catalysed by phosphomannomutase / phosphoglucomutase: MTH_1584.
- Ubiquinone + NADH + H+ => Ubiquinol + NAD+. Ubiquinone + NADH + H+ + 4 H+ <=> Ubiquinol + NAD+ + 4 H+ (R11945, EC 7.1.1.2). Catalysed by NADH-quinone oxidoreductase subunit E: MTH_1548; NADH-quinone oxidoreductase subunit F: MTH_1549.
- D-Ribose 5-phosphate <=> 5-Phospho-alpha-D-ribose 1-diphosphate. ATP + D-Ribose 5-phosphate <=> AMP + 5-Phospho-alpha-D-ribose 1-diphosphate (R01049, EC 2.7.6.1). Catalysed by ribose-phosphate pyrophosphokinase: MTH_784.
- (Glc)3 (GlcNAc)2 (Man)9 (PP-Dol)1 + Protein asparagine <=> Dolichyl diphosphate + (Glc)3 (GlcNAc)2 (Man)9 (Asn)1. Protein asparagine + G00008 <=> Dolichyl diphosphate + G00009 (R05976, EC 2.4.99.18). Catalysed by dolichyl-diphosphooligosaccharide---protein glycosyltransferase: MTH_420.
- ADP + Orthophosphate <=> ATP + H2O. ATP + H2O <=> ADP + Orthophosphate (R00086, EC 3.6.1.15). Catalysed by nucleoside-triphosphatase: MTH_1068.
- D-Ribose 5-phosphate + D-Glyceraldehyde 3-phosphate + L-Glutamine <=> Pyridoxal phosphate. D-Ribose 5-phosphate + D-Glyceraldehyde 3-phosphate + L-Glutamine <=> Pyridoxal phosphate + L-Glutamate + 3 H2O + Orthophosphate (R10089, EC 4.3.3.6). Catalysed by pyridoxal 5'-phosphate synthase pdxS subunit: MTH_666; pyridoxal 5'-phosphate synthase pdxT subunit: MTH_190.
- 2-Oxoadipate <=> Glutaryl-CoA. 2-Oxoadipate + CoA + NAD+ <=> Glutaryl-CoA + CO2 + NADH + H+ (R01933, EC 1.2.1.-). Catalysed by dihydrolipoyl dehydrogenase: MTH_1648.
- L-Glutamate <=> L-Glutamine. L-Glutamine + H2O <=> L-Glutamate + Ammonia (R00256, EC 3.5.1.2, 6.3.5.5). Catalysed by carbamoyl-phosphate synthase large subunit: MTH_996, MTH_997; carbamoyl-phosphate synthase small subunit: MTH_998; phosphoribosylformylglycinamidine synthase subunit PurQ / glutaminase: MTH_168.
- 2-Oxoglutaramate <=> 2-Oxoglutarate. 2-Oxoglutaramate + H2O <=> 2-Oxoglutarate + Ammonia (R00269, EC 3.5.1.3). Catalysed by omega-amidase: MTH_1811.

Name of this pathway: Metabolic pathways - Methanothermobacter thermautotrophicus
KEGG pathway mth01100
